Reactions with no subsystem in an organism or community that the file does not name (part 33 of 64)
Subsystem of carveme_com (YunliEricHsieh/IMIC), a genome-scale metabolic model of an organism or community that the file does not name. It holds 20797 reactions and 10497 genes.

reaction | equation | compartment | EC | gene rule | PMID
MNXR154654_c13_r | MNXM29 + MNXM1105732 → H2O + MNXM1092540 | cytosol_13 | - | HLV40_RS07695 | -
MNXR154654_c13 | H2O + MNXM1092540 → MNXM29 + MNXM1105732 | cytosol_13 | - | HLV40_RS07695 | -
MNXR137143_c13_r | MNXM1105732 + MNXM741173 → H2O + MNXM8263 | cytosol_13 | - | HLV40_RS07695 | -
MNXR137143_c13 | H2O + MNXM8263 → MNXM1105732 + MNXM741173 | cytosol_13 | - | HLV40_RS07695 | -
MNXR154655_c13_r | MNXM1105732 + MNXM1106762 → H2O + MNXM1092539 | cytosol_13 | - | HLV40_RS07695 | -
MNXR154655_c13 | H2O + MNXM1092539 → MNXM1105732 + MNXM1106762 | cytosol_13 | - | HLV40_RS07695 | -
MNXR154656_c13_r | MNXM1105732 + MNXM1107769 → H2O + MNXM1092538 | cytosol_13 | - | HLV40_RS07695 | -
MNXR154656_c13 | H2O + MNXM1092538 → MNXM1105732 + MNXM1107769 | cytosol_13 | - | HLV40_RS07695 | -
MNXR95865_c13_r | MNXM1105732 + MNXM244 → MNXM23 + MNXM144 | cytosol_13 | - | HLV40_RS11530 | -
MNXR96341_c13_r | 2 MNXM1 + MNXM1105732 + MNXM304 → MNXM738068 + MNXM1020 | cytosol_13 | - | HLV40_RS06200 | -
MNXR96341_c13 | MNXM738068 + MNXM1020 → 2 MNXM1 + MNXM1105732 + MNXM304 | cytosol_13 | - | HLV40_RS10935 | -
MNXR138195_c13_r | MNXM1105732 + MNXM1107418 → MNXM738068 | cytosol_13 | - | HLV40_RS00690 | -
MNXR153293_c13 | MNXM20 + MNXM738068 → MNXM741173 + MNXM1214 | cytosol_13 | - | HLV40_RS16160 | -
MNXR146789_c13 | MNXM726339 + MNXM1214 → MNXM23 + MNXM1094289 | cytosol_13 | - | HLV40_RS02805 or HLV40_RS05455 or HLV40_RS04940 | -
MNXR152927_c13 | MNXM418 + MNXM741334 + MNXM1094289 → MNXM1 + MNXM26 + MNXM729076 + MNXM726339 + MNXM738068 | cytosol_13 | - | HLV40_RS00240 | -
MNXR188798_c13 | MNXM1 + MNXM738702 + MNXM1104685 → MNXM5 + MNXM4928 | cytosol_13 | - | HLV40_RS03985 | -
MNXR162543_c13 | H2O + MNXM4928 → MNXM1 + MNXM727276 + MNXM1092438 | cytosol_13 | - | HLV40_RS01870 | -
MNXR154381_c13 | MNXM3 + MNXM727276 + MNXM1092438 → MNXM11 + MNXM728294 + MNXM4928 | cytosol_13 | - | HLV40_RS03290 | -
MNXR188800_c13 | MNXM1 + MNXM738702 + MNXM1104695 → MNXM5 + MNXM4926 | cytosol_13 | - | HLV40_RS03985 | -
MNXR162544_c13 | H2O + MNXM4926 → MNXM1 + MNXM727276 + MNXM1092442 | cytosol_13 | - | HLV40_RS01870 | -
MNXR154383_c13 | MNXM3 + MNXM727276 + MNXM1092442 → MNXM11 + MNXM728294 + MNXM4926 | cytosol_13 | - | HLV40_RS03290 | -
MNXR188800_c13_r | MNXM5 + MNXM4926 → MNXM1 + MNXM738702 + MNXM1104695 | cytosol_13 | - | HLV40_RS03985 | -
MNXR162568_c13 | MNXM1 + MNXM738702 + MNXM1091872 → MNXM5 + MNXM6020 | cytosol_13 | - | HLV40_RS03985 | -
MNXR162568_c13_r | MNXM5 + MNXM6020 → MNXM1 + MNXM738702 + MNXM1091872 | cytosol_13 | - | HLV40_RS03985 | -
MNXR159063_c13 | MNXM727276 + MNXM1091872 → MNXM1092837 + MNXM1104266 | cytosol_13 | - | HLV40_RS15610 | -
MNXR153840_c13 | MNXM1092837 → MNXM1 + MNXM1104631 | cytosol_13 | - | HLV40_RS15605 | -
MNXR162569_c13 | MNXM1 + MNXM738702 + MNXM1091871 → MNXM5 + MNXM1092440 | cytosol_13 | - | HLV40_RS03985 | -
MNXR162546_c13 | H2O + MNXM1092440 → MNXM1 + MNXM727276 + MNXM1092441 | cytosol_13 | - | HLV40_RS01870 | -
MNXR154385_c13 | MNXM3 + MNXM727276 + MNXM1092441 → MNXM11 + MNXM728294 + MNXM1092440 | cytosol_13 | - | HLV40_RS03290 | -
MNXR162569_c13_r | MNXM5 + MNXM1092440 → MNXM1 + MNXM738702 + MNXM1091871 | cytosol_13 | - | HLV40_RS03985 | -
MNXR159073_c13 | MNXM727276 + MNXM1091871 → MNXM1104266 + MNXM1105051 | cytosol_13 | - | HLV40_RS06335 | -
MNXR145929_c13_r | MNXM1104266 + MNXM1277 → MNXM727276 + MNXM730606 | cytosol_13 | - | - | -
MNXR190498_c13 | MNXM727276 + MNXM1093448 → MNXM1104266 + MNXM1103616 | cytosol_13 | - | HLV40_RS15610 | -
MNXR190503_c13 | MNXM727276 + MNXM1103776 → MNXM1104266 + MNXM1104435 | cytosol_13 | - | none (spontaneous) | -
MNXR190982_c13 | H2O + MNXM1104435 → MNXM1 + MNXM727276 + MNXM402 | cytosol_13 | - | HLV40_RS01870 | -
MNXR188802_c13 | MNXM1 + MNXM738702 + MNXM1103776 → MNXM5 + MNXM162724 | cytosol_13 | - | HLV40_RS03985 | -
MNXR162547_c13 | H2O + MNXM162724 → MNXM1 + MNXM727276 + MNXM1092471 | cytosol_13 | - | HLV40_RS01870 | -
MNXR154386_c13 | MNXM3 + MNXM727276 + MNXM1092471 → MNXM11 + MNXM728294 + MNXM162724 | cytosol_13 | - | HLV40_RS03290 | -
MNXR188802_c13_r | MNXM5 + MNXM162724 → MNXM1 + MNXM738702 + MNXM1103776 | cytosol_13 | - | HLV40_RS03985 | -
MNXR162570_c13 | MNXM1 + MNXM738702 + MNXM1091869 → MNXM5 + MNXM1092469 | cytosol_13 | - | HLV40_RS03985 | -
MNXR162549_c13 | H2O + MNXM1092469 → MNXM1 + MNXM727276 + MNXM1092470 | cytosol_13 | - | HLV40_RS01870 | -
MNXR154388_c13 | MNXM3 + MNXM727276 + MNXM1092470 → MNXM11 + MNXM728294 + MNXM1092469 | cytosol_13 | - | HLV40_RS03290 | -
MNXR162570_c13_r | MNXM5 + MNXM1092469 → MNXM1 + MNXM738702 + MNXM1091869 | cytosol_13 | - | HLV40_RS03985 | -
MNXR159067_c13 | MNXM727276 + MNXM1091869 → MNXM1092828 + MNXM1104266 | cytosol_13 | - | HLV40_RS15610 | -
MNXR153841_c13 | MNXM1092828 → MNXM1104661 | cytosol_13 | - | HLV40_RS02145 | -
MNXR153439_c13_r | H2O + MNXM1104661 → MNXM1104711 | cytosol_13 | - | HLV40_RS15605 | -
MNXR153439_c13 | MNXM1104711 → H2O + MNXM1104661 | cytosol_13 | - | HLV40_RS15605 | -
MNXR188205_c13 | MNXM8 + MNXM1104711 → MNXM1 + MNXM10 + MNXM1104695 | cytosol_13 | - | HLV40_RS15605 | -
MNXR162571_c13 | MNXM1 + MNXM738702 + MNXM1091917 → MNXM5 + MNXM6018 | cytosol_13 | - | HLV40_RS03985 | -
MNXR162571_c13_r | MNXM5 + MNXM6018 → MNXM1 + MNXM738702 + MNXM1091917 | cytosol_13 | - | HLV40_RS03985 | -
MNXR159060_c13 | MNXM727276 + MNXM1091917 → MNXM1104266 + MNXM1092827 | cytosol_13 | - | HLV40_RS15610 | -
MNXR162572_c13 | MNXM1 + MNXM738702 + MNXM1091880 → MNXM5 + MNXM1092467 | cytosol_13 | - | HLV40_RS03985 | -
MNXR162550_c13 | H2O + MNXM1092467 → MNXM1 + MNXM727276 + MNXM1092468 | cytosol_13 | - | HLV40_RS01870 | -
MNXR154389_c13 | MNXM3 + MNXM727276 + MNXM1092468 → MNXM11 + MNXM728294 + MNXM1092467 | cytosol_13 | - | HLV40_RS03290 | -
MNXR162572_c13_r | MNXM5 + MNXM1092467 → MNXM1 + MNXM738702 + MNXM1091880 | cytosol_13 | - | HLV40_RS03985 | -
MNXR159072_c13 | MNXM727276 + MNXM1091880 → MNXM1092822 + MNXM1104266 | cytosol_13 | - | HLV40_RS15610 | -
MNXR153842_c13 | MNXM1092822 → MNXM1092821 | cytosol_13 | - | - | -
MNXR156111_c13_r | H2O + MNXM1092821 → MNXM1091775 | cytosol_13 | - | HLV40_RS15605 | -
MNXR156111_c13 | MNXM1091775 → H2O + MNXM1092821 | cytosol_13 | - | HLV40_RS15605 | -
MNXR158026_c13 | MNXM8 + MNXM1091775 → MNXM1 + MNXM10 + MNXM1091871 | cytosol_13 | - | HLV40_RS15605 | -
MNXR188804_c13 | MNXM1 + MNXM738702 + MNXM1104699 → MNXM5 + MNXM4929 | cytosol_13 | - | HLV40_RS03985 | -
MNXR162553_c13 | H2O + MNXM4929 → MNXM1 + MNXM727276 + MNXM1092447 | cytosol_13 | - | HLV40_RS01870 | -
MNXR154393_c13 | MNXM3 + MNXM727276 + MNXM1092447 → MNXM11 + MNXM728294 + MNXM4929 | cytosol_13 | - | HLV40_RS03290 | -
MNXR188804_c13_r | MNXM5 + MNXM4929 → MNXM1 + MNXM738702 + MNXM1104699 | cytosol_13 | - | HLV40_RS03985 | -
MNXR162573_c13 | MNXM1 + MNXM738702 + MNXM1091891 → MNXM5 + MNXM1092446 | cytosol_13 | - | HLV40_RS03985 | -
MNXR162554_c13 | H2O + MNXM1092446 → MNXM1 + MNXM727276 + MNXM1092445 | cytosol_13 | - | HLV40_RS01870 | -
MNXR154394_c13 | MNXM3 + MNXM727276 + MNXM1092445 → MNXM11 + MNXM728294 + MNXM1092446 | cytosol_13 | - | HLV40_RS03290 | -
MNXR162573_c13_r | MNXM5 + MNXM1092446 → MNXM1 + MNXM738702 + MNXM1091891 | cytosol_13 | - | HLV40_RS03985 | -
MNXR188806_c13 | MNXM1 + MNXM738702 + MNXM1093448 → MNXM5 + MNXM4930 | cytosol_13 | - | HLV40_RS03985 | -
MNXR188806_c13_r | MNXM5 + MNXM4930 → MNXM1 + MNXM738702 + MNXM1093448 | cytosol_13 | - | HLV40_RS03985 | -
MNXR162574_c13 | MNXM1 + MNXM738702 + MNXM1091893 → MNXM5 + MNXM1092449 | cytosol_13 | - | HLV40_RS03985 | -
MNXR162556_c13 | H2O + MNXM1092449 → MNXM1 + MNXM727276 + MNXM1092448 | cytosol_13 | - | HLV40_RS01870 | -
MNXR154396_c13 | MNXM3 + MNXM727276 + MNXM1092448 → MNXM11 + MNXM728294 + MNXM1092449 | cytosol_13 | - | HLV40_RS03290 | -
MNXR162574_c13_r | MNXM5 + MNXM1092449 → MNXM1 + MNXM738702 + MNXM1091893 | cytosol_13 | - | HLV40_RS03985 | -
MNXR162575_c13 | MNXM1 + MNXM738702 + MNXM1091904 → MNXM5 + MNXM1092454 | cytosol_13 | - | HLV40_RS03985 | -
MNXR162557_c13 | H2O + MNXM1092454 → MNXM1 + MNXM727276 + MNXM1092453 | cytosol_13 | - | HLV40_RS01870 | -
MNXR154397_c13 | MNXM3 + MNXM727276 + MNXM1092453 → MNXM11 + MNXM728294 + MNXM1092454 | cytosol_13 | - | HLV40_RS03290 | -
MNXR162575_c13_r | MNXM5 + MNXM1092454 → MNXM1 + MNXM738702 + MNXM1091904 | cytosol_13 | - | HLV40_RS03985 | -
MNXR162576_c13 | MNXM1 + MNXM738702 + MNXM1091903 → MNXM5 + MNXM1092452 | cytosol_13 | - | HLV40_RS03985 | -
MNXR162559_c13 | H2O + MNXM1092452 → MNXM1 + MNXM727276 + MNXM1092451 | cytosol_13 | - | HLV40_RS01870 | -
MNXR154398_c13 | MNXM3 + MNXM727276 + MNXM1092451 → MNXM11 + MNXM728294 + MNXM1092452 | cytosol_13 | - | HLV40_RS03290 | -
MNXR162576_c13_r | MNXM5 + MNXM1092452 → MNXM1 + MNXM738702 + MNXM1091903 | cytosol_13 | - | HLV40_RS03985 | -
MNXR162577_c13 | MNXM1 + MNXM738702 + MNXM1091909 → MNXM5 + MNXM1092464 | cytosol_13 | - | HLV40_RS03985 | -
MNXR162560_c13 | H2O + MNXM1092464 → MNXM1 + MNXM727276 + MNXM1092463 | cytosol_13 | - | HLV40_RS01870 | -
MNXR154399_c13 | MNXM3 + MNXM727276 + MNXM1092463 → MNXM11 + MNXM728294 + MNXM1092464 | cytosol_13 | - | HLV40_RS03290 | -
MNXR162577_c13_r | MNXM5 + MNXM1092464 → MNXM1 + MNXM738702 + MNXM1091909 | cytosol_13 | - | HLV40_RS03985 | -
MNXR162578_c13 | MNXM1 + MNXM738702 + MNXM1091906 → MNXM5 + MNXM1092458 | cytosol_13 | - | HLV40_RS03985 | -
MNXR162561_c13 | H2O + MNXM1092458 → MNXM1 + MNXM727276 + MNXM1092457 | cytosol_13 | - | HLV40_RS01870 | -
MNXR154400_c13 | MNXM3 + MNXM727276 + MNXM1092457 → MNXM11 + MNXM728294 + MNXM1092458 | cytosol_13 | - | HLV40_RS03290 | -
MNXR162578_c13_r | MNXM5 + MNXM1092458 → MNXM1 + MNXM738702 + MNXM1091906 | cytosol_13 | - | HLV40_RS03985 | -
MNXR162579_c13 | MNXM1 + MNXM738702 + MNXM1091905 → MNXM5 + MNXM1092456 | cytosol_13 | - | HLV40_RS03985 | -
MNXR162562_c13 | H2O + MNXM1092456 → MNXM1 + MNXM727276 + MNXM1092455 | cytosol_13 | - | HLV40_RS01870 | -
MNXR154401_c13 | MNXM3 + MNXM727276 + MNXM1092455 → MNXM11 + MNXM728294 + MNXM1092456 | cytosol_13 | - | HLV40_RS03290 | -
MNXR162579_c13_r | MNXM5 + MNXM1092456 → MNXM1 + MNXM738702 + MNXM1091905 | cytosol_13 | - | HLV40_RS03985 | -
MNXR162580_c13 | MNXM1 + MNXM738702 + MNXM1091908 → MNXM5 + MNXM1092462 | cytosol_13 | - | HLV40_RS03985 | -
MNXR162563_c13 | H2O + MNXM1092462 → MNXM1 + MNXM727276 + MNXM1092461 | cytosol_13 | - | HLV40_RS01870 | -
MNXR154402_c13 | MNXM3 + MNXM727276 + MNXM1092461 → MNXM11 + MNXM728294 + MNXM1092462 | cytosol_13 | - | HLV40_RS03290 | -
MNXR162580_c13_r | MNXM5 + MNXM1092462 → MNXM1 + MNXM738702 + MNXM1091908 | cytosol_13 | - | HLV40_RS03985 | -
MNXR162581_c13 | MNXM1 + MNXM738702 + MNXM1091907 → MNXM5 + MNXM1092460 | cytosol_13 | - | HLV40_RS01270 | -
MNXR162564_c13 | H2O + MNXM1092460 → MNXM1 + MNXM727276 + MNXM1092459 | cytosol_13 | - | HLV40_RS01870 | -
MNXR154403_c13 | MNXM3 + MNXM727276 + MNXM1092459 → MNXM11 + MNXM728294 + MNXM1092460 | cytosol_13 | - | HLV40_RS03290 | -
MNXR162581_c13_r | MNXM5 + MNXM1092460 → MNXM1 + MNXM738702 + MNXM1091907 | cytosol_13 | - | - | -
MNXR162582_c13 | MNXM1 + MNXM738702 + MNXM1091860 → MNXM5 + MNXM1092436 | cytosol_13 | - | HLV40_RS04505 or HLV40_RS04510 or (HLV40_RS04505 and HLV40_RS04510) or (HLV40_RS04505 and HLV40_RS04645) or (HLV40_RS06020 and HLV40_RS10230) or (HLV40_RS01065 and HLV40_RS06020 and HLV40_RS10230) | -
MNXR162566_c13 | H2O + MNXM1092436 → MNXM1 + MNXM727276 + MNXM1092435 | cytosol_13 | - | HLV40_RS03985 | -
MNXR154405_c13 | MNXM3 + MNXM727276 + MNXM1092435 → MNXM11 + MNXM728294 + MNXM1092436 | cytosol_13 | - | HLV40_RS07385 | -
MNXR162582_c13_r | MNXM5 + MNXM1092436 → MNXM1 + MNXM738702 + MNXM1091860 | cytosol_13 | - | HLV40_RS14790 | -
MNXR104239_c13 | 2 MNXM1 + 2 H2O + MNXM1756 → 2 MNXM729302 + MNXM13 + MNXM1152 | cytosol_13 | - | HLV40_RS12700 and HLV40_RS12705 | -
MNXR104477_c13 | MNXM20 + MNXM1152 → MNXM741173 + MNXM1763 | cytosol_13 | - | HLV40_RS08230 | -
MNXR104368_c13 | H2O + MNXM8 + MNXM1763 → 2 MNXM1 + MNXM10 + MNXM1757 | cytosol_13 | - | HLV40_RS00110 | -
MNXR104362_c13 | H2O + MNXM1757 → MNXM25 + MNXM741173 | cytosol_13 | - | HLV40_RS00110 | -
MNXR188878_c13 | MNXM3 + MNXM727276 + MNXM25 → MNXM40333 + MNXM9 + MNXM1104774 | cytosol_13 | - | HLV40_RS04885 or HLV40_RS06795 or (HLV40_RS04885 and HLV40_RS06795) | -
MNXR190716_c13 | MNXM1104774 + MNXM739527 → MNXM1 + MNXM727276 + MNXM1756 | cytosol_13 | - | none (spontaneous) | -
MNXR188820_c13 | MNXM1 + MNXM3 + MNXM58 → MNXM11 + MNXM1103086 | cytosol_13 | - | - | -
MNXR190488_c13 | MNXM3 + MNXM1103086 → MNXM1 + MNXM40333 + MNXM1104555 | cytosol_13 | - | HLV40_RS14450 | -
MNXR145903_c13 | MNXM741334 + MNXM1104555 → 2 MNXM1 + MNXM1103458 + MNXM729076 + MNXM726339 | cytosol_13 | - | HLV40_RS03760 and HLV40_RS03765 | -
MNXR188836_c13 | MNXM1 + MNXM3 + MNXM2282 → MNXM11 + MNXM1103323 | cytosol_13 | - | HLV40_RS06920 | -
MNXR190609_c13 | MNXM3 + MNXM1103323 → MNXM1 + MNXM40333 + MNXM1103360 | cytosol_13 | - | HLV40_RS12705 or (HLV40_RS12700 and HLV40_RS12705) | -
MNXR154426_c13 | MNXM1103360 + MNXM741334 → 2 MNXM1 + MNXM1103458 + MNXM1157 + MNXM729076 | cytosol_13 | - | HLV40_RS14450 | -
MNXR188864_c13 | MNXM1 + MNXM738702 + MNXM1104774 → MNXM5 + MNXM727276 + MNXM172 | cytosol_13 | - | HLV40_RS03120 | -
MNXR188864_c13_r | MNXM5 + MNXM727276 + MNXM172 → MNXM1 + MNXM738702 + MNXM1104774 | cytosol_13 | - | HLV40_RS11165 and HLV40_RS11160 | -
MNXR160151_c13 | MNXM1104774 + MNXM1092867 → MNXM25 + MNXM1092868 | cytosol_13 | - | HLV40_RS11145 | -
MNXR104382_c13_r | MNXM1 + MNXM25 + MNXM123 → MNXM124865 + MNXM820 | cytosol_13 | - | HLV40_RS03120 | -
MNXR152923_c13 | MNXM124865 + MNXM739518 → MNXM1 + MNXM26 + MNXM123 | cytosol_13 | - | HLV40_RS14530 | -
MNXR97019_c13 | MNXM123 + MNXM737787 → H2O + MNXM319 | cytosol_13 | - | HLV40_RS01525 and HLV40_RS01530 | -
MNXR96469_c13 | H2O + MNXM319 → MNXM729302 + MNXM23 + MNXM123 | cytosol_13 | - | HLV40_RS05295 or HLV40_RS05305 or HLV40_RS07930 or HLV40_RS13535 | -
MNXR188219_c13 | MNXM1102072 + MNXM123 → MNXM1 + MNXM1102167 + MNXM738804 | cytosol_13 | - | HLV40_RS02545 | -
MNXR104650_c13 | 5 MNXM1 + 3 MNXM738702 + MNXM726339 → 3 H2O + 3 MNXM5 + MNXM124865 | cytosol_13 | - | none (spontaneous) | -
MNXR97007_c13 | MNXM418 + MNXM124865 → MNXM1 + MNXM26 + MNXM738068 | cytosol_13 | - | - | -
MNXR104719_c13 | MNXM1 + MNXM737997 → MNXM13 + MNXM732052 | cytosol_13 | - | HLV40_RS05010 or (HLV40_RS05005 and HLV40_RS05010) | -
MNXR104843_c13 | MNXM1 + MNXM1492 → MNXM13 + MNXM1697 | cytosol_13 | - | HLV40_RS05305 or HLV40_RS07930 or HLV40_RS13535 | -
MNXR190579_c13 | MNXM3 + MNXM1697 + MNXM877 → MNXM1 + MNXM40333 + MNXM9 + MNXM1104880 | cytosol_13 | - | HLV40_RS07625 | -
MNXR189187_c13_r | MNXM1 + MNXM1104880 + MNXM1103285 → MNXM1103553 + MNXM1103715 | cytosol_13 | - | HLV40_RS11035 | -
MNXR189646_c13 | H2O + MNXM1103553 → MNXM1 + MNXM39 + MNXM397 | cytosol_13 | - | HLV40_RS05740 | -
MNXR188922_c13 | MNXM1 + MNXM1101289 + MNXM960 → MNXM11 + MNXM662 | cytosol_13 | - | none (spontaneous) | -
MNXR104907_c13 | MNXM3 + MNXM662 → MNXM40333 + MNXM256 | cytosol_13 | - | none (spontaneous) | -
MNXR102421_c13_r | MNXM75 + MNXM256 → MNXM1705 | cytosol_13 | - | - | -
MNXR102421_c13 | MNXM1705 → MNXM75 + MNXM256 | cytosol_13 | - | HLV40_RS00805 or HLV40_RS04235 or HLV40_RS14050 | -
MNXR146318_c13 | MNXM40333 + MNXM741333 → H2O + MNXM735047 + MNXM729075 | cytosol_13 | - | HLV40_RS04445 or (HLV40_RS00870 and HLV40_RS04445) or (HLV40_RS04445 and HLV40_RS04450) or (HLV40_RS04445 and HLV40_RS15730) or (HLV40_RS00870 and HLV40_RS04445 and HLV40_RS04450) or (HLV40_RS04445 and HLV40_RS04450 and HLV40_RS15730) | -
MNXR96117_c13_r | MNXM40333 + MNXM735047 → MNXM3 + MNXM432 | cytosol_13 | - | - | -
MNXR154158_c13 | MNXM3 + MNXM1108175 → MNXM1 + MNXM40333 + MNXM1103987 | cytosol_13 | - | HLV40_RS15745 | -
MNXR163018_c13 | MNXM1 + 2 MNXM738702 + MNXM1094296 → H2O + 2 MNXM5 + MNXM1091955 | cytosol_13 | - | HLV40_RS04570 or HLV40_RS16015 | -
MNXR104378_c13_r | MNXM5 + MNXM602 → MNXM1 + MNXM738702 + MNXM611 | cytosol_13 | - | HLV40_RS00235 | -
MNXR163020_c13 | MNXM1 + 2 MNXM738702 + MNXM1094296 → H2O + 2 MNXM5 + MNXM1091699 | cytosol_13 | - | - | -
MNXR163022_c13 | MNXM1 + MNXM738702 + 2 MNXM1094296 → MNXM5 + 2 MNXM1094298 | cytosol_13 | - | - | -
MNXR163023_c13 | MNXM1 + MNXM738702 + 2 MNXM1094298 → MNXM5 + 2 MNXM1094297 | cytosol_13 | - | HLV40_RS03325 | -
MNXR107151_c13 | MNXM1 + MNXM738702 + MNXM475 → MNXM5 + MNXM732052 | cytosol_13 | - | HLV40_RS06920 | -
MNXR195387_c13 | MNXM1 + 8 MNXM83 + MNXM1103344 → 8 MNXM11 + MNXM1137672 | cytosol_13 | - | HLV40_RS08300 or HLV40_RS14035 | -
MNXR146667_c13 | H2O + MNXM1137672 → MNXM1 + MNXM9 + MNXM733031 | cytosol_13 | - | - | -
MNXR146678_c13 | MNXM1 + MNXM1101474 + MNXM1105798 → MNXM11 + MNXM1100890 | cytosol_13 | - | HLV40_RS05280 | -
MNXR105091_c13 | 2 MNXM1 + H2O + MNXM733673 → 2 MNXM729302 + MNXM13 + MNXM69 | cytosol_13 | - | HLV40_RS03660 | -
MNXR105140_c13 | 4 MNXM1 + MNXM414 → 4 MNXM13 + MNXM735625 | cytosol_13 | - | HLV40_RS12960 | -
MNXR190830_c13 | 2 MNXM1102072 + MNXM735625 → 2 MNXM13 + 2 MNXM1103313 + 2 MNXM738804 + MNXM351 | cytosol_13 | - | - | -
MNXR189722_c13 | MNXM732620 + MNXM738804 → H2O + MNXM1106044 | cytosol_13 | - | HLV40_RS05305 or HLV40_RS07930 or HLV40_RS13535 | -
MNXR145591_c13 | MNXM741334 + MNXM1106044 → H2O + MNXM729076 + MNXM738804 | cytosol_13 | - | HLV40_RS13535 | -
MNXR154657_c13_r | MNXM29 + MNXM738804 → H2O + MNXM1093061 | cytosol_13 | - | HLV40_RS10700 | -
MNXR154657_c13 | H2O + MNXM1093061 → MNXM29 + MNXM738804 | cytosol_13 | - | HLV40_RS09905 or HLV40_RS12845 | -
MNXR123321_c13_r | MNXM29 + MNXM734590 → MNXM1802 | cytosol_13 | - | none (spontaneous) | -
MNXR123321_c13 | MNXM1802 → MNXM29 + MNXM734590 | cytosol_13 | - | HLV40_RS11545 | -
MNXR137145_c13_r | MNXM29 + MNXM1107821 → H2O + MNXM8664 | cytosol_13 | - | HLV40_RS07695 | -
MNXR137145_c13 | H2O + MNXM8664 → MNXM29 + MNXM1107821 | cytosol_13 | - | HLV40_RS07695 | -
MNXR192440_c13 | H2O + MNXM1107821 → MNXM729302 + MNXM1108206 | cytosol_13 | - | HLV40_RS05305 or HLV40_RS07930 or HLV40_RS13535 | -
MNXR192558_c13 | MNXM1108206 + MNXM138 → MNXM1 + MNXM9 + MNXM465 | cytosol_13 | - | - | -
MNXR105153_c13 | 2 MNXM1 + H2O + MNXM117 → 2 MNXM729302 + MNXM13 | cytosol_13 | - | HLV40_RS00135 or (HLV40_RS00120 and HLV40_RS00125 and HLV40_RS00135 and HLV40_RS00115 and HLV40_RS00130) | -
MNXR108046_c13_r | MNXM1 + H2O + MNXM957 → MNXM1714 | cytosol_13 | - | HLV40_RS10700 | -
MNXR108046_c13 | MNXM1714 → MNXM1 + H2O + MNXM957 | cytosol_13 | - | HLV40_RS14315 | -
MNXR108735_c13_r | MNXM1 + MNXM737371 → MNXM13 + MNXM1105983 | cytosol_13 | - | HLV40_RS00570 | -
MNXR111053_c13 | MNXM3 + MNXM60 + MNXM1105983 → MNXM1 + MNXM40333 + MNXM9 + MNXM728322 | cytosol_13 | - | HLV40_RS03030 | -
MNXR190644_c13_r | MNXM1 + MNXM40333 + MNXM9 + MNXM1104679 → MNXM3 + 2 MNXM1105731 | cytosol_13 | - | HLV40_RS02415 | -
MNXR190109_c13 | MNXM3 + MNXM1105935 → MNXM1 + MNXM40333 + MNXM1105999 | cytosol_13 | - | HLV40_RS09565 | -
MNXR190617_c13 | H2O + MNXM1105999 → MNXM26 + MNXM1104065 | cytosol_13 | - | HLV40_RS04195 or HLV40_RS11455 | -
MNXR95804_c13_r | MNXM1105999 → MNXM1105998 | cytosol_13 | - | HLV40_RS07695 | -
MNXR95804_c13 | MNXM1105998 → MNXM1105999 | cytosol_13 | - | HLV40_RS05815 | -
MNXR97428_c13_r | MNXM1 + MNXM465 → H2O + MNXM252 | cytosol_13 | - | HLV40_RS16530 | -
MNXR97418_c13 | MNXM232 + MNXM252 → MNXM191 + MNXM235 | cytosol_13 | - | HLV40_RS14940 | -
MNXR97425_c13 | MNXM737340 + MNXM252 → MNXM25 + MNXM235 | cytosol_13 | - | - | -
MNXR97428_c13 | H2O + MNXM252 → MNXM1 + MNXM465 | cytosol_13 | - | HLV40_RS10965 or HLV40_RS13630 | -
MNXR106443_c13_r | 2 MNXM1 + MNXM738702 + MNXM20 → H2O + MNXM5 + MNXM770 | cytosol_13 | - | - | -
MNXR99877_c13_r | MNXM1 + MNXM738702 + MNXM77 → MNXM5 + MNXM66 | cytosol_13 | - | HLV40_RS02420 or HLV40_RS12735 | -
MNXR99854_c13 | MNXM726234 + MNXM66 → MNXM740692 + MNXM1103432 | cytosol_13 | - | HLV40_RS02030 or HLV40_RS03990 | -
MNXR145554_c13 | MNXM740692 + MNXM1106093 → MNXM727276 + MNXM731937 | cytosol_13 | - | HLV40_RS00530 or HLV40_RS03710 or HLV40_RS05865 | -
MNXR154384_c13 | MNXM3 + MNXM727276 + MNXM1092439 → MNXM11 + MNXM728294 + MNXM6020 | cytosol_13 | - | HLV40_RS03290 | -
MNXR162545_c13 | H2O + MNXM6020 → MNXM1 + MNXM727276 + MNXM1092439 | cytosol_13 | - | HLV40_RS01870 | -
MNXR100113_c13_r | 2 MNXM1 + MNXM738702 + MNXM1406 → H2O + MNXM5 + MNXM1378 | cytosol_13 | - | HLV40_RS13260 | -
MNXR157861_c13_r | MNXM1 + MNXM29 + MNXM738068 → H2O + MNXM1093058 | cytosol_13 | - | HLV40_RS07695 | -
MNXR157861_c13 | H2O + MNXM1093058 → MNXM1 + MNXM29 + MNXM738068 | cytosol_13 | - | HLV40_RS01550 | -
MNXR157872_c13_r | MNXM1 + MNXM29 + MNXM1106762 → H2O + MNXM1093060 | cytosol_13 | - | HLV40_RS07695 | -
MNXR157872_c13 | H2O + MNXM1093060 → MNXM1 + MNXM29 + MNXM1106762 | cytosol_13 | - | HLV40_RS06690 and HLV40_RS06695 and HLV40_RS06700 and HLV40_RS06705 | -
MNXR191131_c13_r | 2 MNXM1106762 → MNXM729832 + H2O | cytosol_13 | - | HLV40_RS13885 | -
MNXR191132_c13_r | MNXM729832 + H2O → 2 MNXM1106761 | cytosol_13 | - | - | -
MNXR191131_c13 | MNXM729832 + H2O → 2 MNXM1106762 | cytosol_13 | - | HLV40_RS09900 | -
MNXR157881_c13_r | MNXM1 + MNXM29 + MNXM741664 → H2O + MNXM1093062 | cytosol_13 | - | HLV40_RS06720 | -
MNXR157881_c13 | H2O + MNXM1093062 → MNXM1 + MNXM29 + MNXM741664 | cytosol_13 | - | HLV40_RS06690 and HLV40_RS06695 and HLV40_RS06700 and HLV40_RS06705 | -
MNXR157886_c13_r | MNXM1 + MNXM29 + MNXM76 → H2O + MNXM1093063 | cytosol_13 | - | HLV40_RS12960 | -
MNXR157886_c13 | H2O + MNXM1093063 → MNXM1 + MNXM29 + MNXM76 | cytosol_13 | - | HLV40_RS05305 or HLV40_RS07930 or HLV40_RS13535 | -
MNXR100482_c13_r | MNXM1 + MNXM60 → H2O + MNXM13 | cytosol_13 | - | - | -
MNXR100734_c13_r | MNXM1 + MNXM738702 + MNXM361 → MNXM5 + MNXM353 | cytosol_13 | - | HLV40_RS03115 | -
MNXR100737_c13 | MNXM3 + MNXM353 → MNXM1 + MNXM40333 + MNXM1334 | cytosol_13 | - | HLV40_RS15605 | -
MNXR104846_c13 | H2O + MNXM1334 → MNXM9 + MNXM142 | cytosol_13 | - | HLV40_RS05455 or HLV40_RS04940 or HLV40_RS12445 | -
MNXR101251_c13 | MNXM3 + MNXM142 → MNXM1 + MNXM40333 + MNXM1492 | cytosol_13 | - | - | -
MNXR101242_c13_r | MNXM1 + MNXM738702 + MNXM2124 → MNXM5 + MNXM737787 | cytosol_13 | - | - | -
MNXR103266_c13 | MNXM737787 + MNXM4507 → MNXM1 + MNXM1103302 + MNXM7659 | cytosol_13 | - | HLV40_RS11605 | -
MNXR102137_c13_r | MNXM1 + MNXM9 + MNXM732471 → MNXM741175 + MNXM138 | cytosol_13 | - | HLV40_RS10540 | -
MNXR102218_c13 | MNXM741175 → MNXM114 + MNXM729302 | cytosol_13 | - | HLV40_RS05310 | -
MNXR106886_c13 | MNXM114 → MNXM1 + MNXM162989 | cytosol_13 | - | HLV40_RS02070 or HLV40_RS11330 or HLV40_RS14670 | -
MNXR106886_c13_r | MNXM1 + MNXM162989 → MNXM114 | cytosol_13 | - | - | -
MNXR160665_c13_r | 2 MNXM1 + MNXM1093965 → MNXM741664 | cytosol_13 | - | HLV40_RS09570 | -
MNXR160665_c13 | MNXM741664 → 2 MNXM1 + MNXM1093965 | cytosol_13 | - | HLV40_RS02960 or HLV40_RS08915 or HLV40_RS15030 or HLV40_RS16010 | -
MNXR188698_c13_r | MNXM1 + MNXM40333 + MNXM9 + MNXM1104522 → MNXM29 + MNXM3 + MNXM1104549 | cytosol_13 | - | HLV40_RS14725 | -
MNXR154646_c13_r | MNXM29 + MNXM1108206 → H2O + MNXM731368 | cytosol_13 | - | HLV40_RS07695 | -
MNXR154646_c13 | H2O + MNXM731368 → MNXM29 + MNXM1108206 | cytosol_13 | - | HLV40_RS07695 | -
MNXR96085_c13 | MNXM3 + MNXM1108206 → MNXM40333 + MNXM1177 | cytosol_13 | - | HLV40_RS10285 | -
MNXR96085_c13_r | MNXM40333 + MNXM1177 → MNXM3 + MNXM1108206 | cytosol_13 | - | HLV40_RS03120 | -
MNXR192576_c13 | MNXM3 + MNXM1108206 + MNXM737371 → MNXM1 + MNXM40333 + MNXM9 + MNXM1104647 | cytosol_13 | - | HLV40_RS01885 | -
MNXR189171_c13 | MNXM1104647 → MNXM737340 + MNXM1103365 | cytosol_13 | - | - | -
MNXR189171_c13_r | MNXM737340 + MNXM1103365 → MNXM1104647 | cytosol_13 | - | HLV40_RS10530 | -
MNXR99705_c13 | H2O + MNXM737340 → MNXM1107192 | cytosol_13 | - | HLV40_RS08000 | -
MNXR101440_c13 | MNXM232 + MNXM1107192 → MNXM46 + MNXM191 | cytosol_13 | - | HLV40_RS05855 or HLV40_RS09670 | -
MNXR192556_c13_r | MNXM741173 + MNXM46 → MNXM20 + MNXM1108206 | cytosol_13 | - | HLV40_RS13885 | -
MNXR148082_c13 | MNXM733010 + MNXM20 → MNXM741173 + MNXM894 | cytosol_13 | - | HLV40_RS03075 | -
MNXR100074_c13 | MNXM3 + MNXM741173 + MNXM738068 → MNXM1 + MNXM40333 + MNXM9 + MNXM735669 | cytosol_13 | - | HLV40_RS14560 | -
MNXR105149_c13_r | MNXM1 + MNXM40333 + MNXM9 + MNXM1122 → MNXM3 + MNXM60 + MNXM117 | cytosol_13 | - | HLV40_RS09900 | -
MNXR105149_c13 | MNXM3 + MNXM60 + MNXM117 → MNXM1 + MNXM40333 + MNXM9 + MNXM1122 | cytosol_13 | - | HLV40_RS05320 and HLV40_RS15455 | -
MNXR95450_c13_r | 2 MNXM40333 → MNXM3 + MNXM728294 | cytosol_13 | - | HLV40_RS02010 | -
MNXR95256_c13 | MNXM3 + MNXM730 → MNXM40333 + MNXM1384 | cytosol_13 | - | HLV40_RS11620 and HLV40_RS11625 | -
MNXR190581_c13_r | MNXM40333 + MNXM1103285 → MNXM728294 + MNXM1103553 | cytosol_13 | - | - | -
MNXR188167_c13 | 3 H2O + MNXM1103553 → 2 MNXM1 + MNXM11 + MNXM39 + MNXM1103734 | cytosol_13 | - | HLV40_RS04170 | -
MNXR188173_c13 | MNXM3 + MNXM1103553 → MNXM1 + MNXM728294 + MNXM1561 | cytosol_13 | - | HLV40_RS01850 or HLV40_RS02455 or HLV40_RS04210 or HLV40_RS06245 | -
MNXR188101_c13 | H2O + MNXM1561 → MNXM11 + MNXM1103553 | cytosol_13 | - | HLV40_RS10900 or HLV40_RS11010 | -
MNXR189648_c13 | MNXM1103553 → MNXM11 + MNXM731192 | cytosol_13 | - | HLV40_RS01190 or HLV40_RS01035 | -
MNXR189614_c13 | H2O + MNXM731192 → MNXM1 + MNXM1101285 | cytosol_13 | - | HLV40_RS02000 | -
MNXR188537_c13 | H2O + MNXM1103553 → MNXM1 + MNXM9 + MNXM1103285 | cytosol_13 | - | HLV40_RS00615 or HLV40_RS04175 | -
MNXR146324_c13 | MNXM1103285 + MNXM741333 → H2O + MNXM436 + MNXM729075 | cytosol_13 | - | HLV40_RS04445 or (HLV40_RS00870 and HLV40_RS04445) or (HLV40_RS04445 and HLV40_RS04450) or (HLV40_RS04445 and HLV40_RS15730) or (HLV40_RS00870 and HLV40_RS04445 and HLV40_RS04450) or (HLV40_RS04445 and HLV40_RS04450 and HLV40_RS15730) | -
MNXR153326_c13_r | MNXM40333 + MNXM436 → MNXM3 + MNXM736654 | cytosol_13 | - | HLV40_RS05765 or HLV40_RS09895 or HLV40_RS13700 | -
MNXR154387_c13 | MNXM3 + MNXM727276 + MNXM1092437 → MNXM11 + MNXM728294 + MNXM6018 | cytosol_13 | - | HLV40_RS03290 | -
MNXR162548_c13 | H2O + MNXM6018 → MNXM1 + MNXM727276 + MNXM1092437 | cytosol_13 | - | HLV40_RS01870 | -
MNXR154390_c13 | MNXM3 + MNXM727276 + MNXM1092443 → MNXM11 + MNXM728294 + MNXM1092444 | cytosol_13 | - | HLV40_RS03290 | -
MNXR162551_c13 | H2O + MNXM1092444 → MNXM1 + MNXM727276 + MNXM1092443 | cytosol_13 | - | HLV40_RS01870 | -
MNXR154392_c13 | MNXM3 + MNXM727276 + MNXM1092465 → MNXM11 + MNXM728294 + MNXM1092466 | cytosol_13 | - | HLV40_RS03290 | -
MNXR162552_c13 | H2O + MNXM1092466 → MNXM1 + MNXM727276 + MNXM1092465 | cytosol_13 | - | HLV40_RS01870 | -
MNXR154404_c13 | MNXM3 + MNXM727276 + MNXM1092433 → MNXM11 + MNXM728294 + MNXM1092434 | cytosol_13 | - | HLV40_RS06040 or HLV40_RS14080 | -
MNXR162565_c13 | H2O + MNXM1092434 → MNXM1 + MNXM727276 + MNXM1092433 | cytosol_13 | - | HLV40_RS03985 | -
MNXR152932_c13 | MNXM727276 + MNXM735018 → MNXM1104774 + MNXM1277 | cytosol_13 | - | HLV40_RS06115 | -
MNXR96324_c13_r | MNXM1104774 + MNXM732898 → 4 MNXM1 + MNXM727276 + MNXM726805 | cytosol_13 | - | - | -
MNXR96446_c13 | MNXM3 + MNXM726800 + MNXM727276 → MNXM11 + MNXM728294 + MNXM443 | cytosol_13 | - | HLV40_RS01690 or HLV40_RS09715 | -
MNXR190758_c13 | H2O + MNXM443 → MNXM1104266 + MNXM2779 | cytosol_13 | - | HLV40_RS06690 and HLV40_RS06695 and HLV40_RS06700 and HLV40_RS06705 | -
MNXR195379_c13 | H2O + MNXM8 + MNXM2779 → 2 MNXM1 + MNXM10 + MNXM1137688 | cytosol_13 | - | HLV40_RS15105 | -
MNXR99148_c13 | MNXM3 + MNXM727276 + MNXM1107981 → MNXM11 + MNXM728294 + MNXM2290 | cytosol_13 | - | HLV40_RS03290 | -
MNXR96940_c13 | MNXM2290 → MNXM1104173 | cytosol_13 | - | HLV40_RS15605 | -
MNXR96940_c13_r | MNXM1104173 → MNXM2290 | cytosol_13 | - | HLV40_RS15605 | -
MNXR99130_c13 | H2O + MNXM2290 → MNXM1 + MNXM727276 + MNXM1107981 | cytosol_13 | - | HLV40_RS01870 or HLV40_RS09800 | -
MNXR99170_c13 | MNXM3 + MNXM727276 + MNXM739463 → MNXM11 + MNXM728294 + MNXM4868 | cytosol_13 | - | HLV40_RS03290 | -
MNXR158282_c13 | H2O + MNXM4868 → MNXM1 + MNXM727276 + MNXM739463 | cytosol_13 | - | HLV40_RS15865 | -
MNXR153482_c13 | MNXM3 + MNXM727276 + MNXM1108069 → MNXM11 + MNXM728294 + MNXM735506 | cytosol_13 | - | HLV40_RS03290 | -
MNXR153474_c13 | H2O + MNXM735506 → MNXM1 + MNXM727276 + MNXM1108069 | cytosol_13 | - | HLV40_RS01870 | -
MNXR157256_c13 | MNXM3 + MNXM727276 + MNXM3382 → MNXM11 + MNXM728294 + MNXM733470 | cytosol_13 | - | HLV40_RS03290 | -
MNXR157244_c13 | H2O + MNXM733470 → MNXM1 + MNXM727276 + MNXM3382 | cytosol_13 | - | HLV40_RS01870 | -
MNXR191037_c13 | MNXM3 + MNXM727276 + MNXM750 → MNXM11 + MNXM728294 + MNXM1093479 | cytosol_13 | - | HLV40_RS03290 | -
MNXR99582_c13 | MNXM3 + MNXM727276 + MNXM573 → MNXM11 + MNXM728294 + MNXM406 | cytosol_13 | - | HLV40_RS10460 | -
MNXR191077_c13 | H2O + MNXM406 → MNXM1104266 + MNXM754 | cytosol_13 | - | HLV40_RS06925 | -
MNXR105208_c13 | H2O + MNXM8 + MNXM754 → 2 MNXM1 + MNXM10 + MNXM982 | cytosol_13 | - | HLV40_RS04620 | -
MNXR191000_c13 | MNXM3 + MNXM727276 + MNXM402 → MNXM11 + MNXM728294 + MNXM1104435 | cytosol_13 | - | - | -
MNXR195420_c13 | MNXM3 + MNXM727276 + MNXM1137663 → MNXM11 + MNXM728294 + MNXM1104535 | cytosol_13 | - | HLV40_RS11610 | -
MNXR190494_c13 | MNXM727276 + MNXM1103802 → 2 MNXM1104266 | cytosol_13 | - | HLV40_RS15610 | -
MNXR159055_c13 | MNXM727276 + MNXM1091919 → MNXM1104266 + MNXM1106135 | cytosol_13 | - | HLV40_RS15610 | -
MNXR159059_c13 | MNXM727276 + MNXM1091888 → MNXM1104266 + MNXM2290 | cytosol_13 | - | HLV40_RS15610 | -
MNXR159064_c13 | MNXM727276 + MNXM1091902 → MNXM1104266 + MNXM1093138 | cytosol_13 | - | HLV40_RS15610 | -
MNXR159066_c13 | MNXM727276 + MNXM1091890 → MNXM1104266 + MNXM1094273 | cytosol_13 | - | HLV40_RS15610 | -
MNXR159068_c13 | MNXM727276 + MNXM1091910 → MNXM1104266 + MNXM1093136 | cytosol_13 | - | HLV40_RS15610 | -
MNXR159069_c13 | MNXM727276 + MNXM1091889 → MNXM1104266 + MNXM1094270 | cytosol_13 | - | HLV40_RS15610 | -
MNXR155395_c13 | MNXM1094270 → MNXM1104173 | cytosol_13 | - | HLV40_RS05915 | -
MNXR155395_c13_r | MNXM1104173 → MNXM1094270 | cytosol_13 | - | HLV40_RS00690 | -
MNXR105373_c13_r | H2O + MNXM1104173 → MNXM1104726 | cytosol_13 | - | HLV40_RS15605 | -
MNXR105373_c13 | MNXM1104726 → H2O + MNXM1104173 | cytosol_13 | - | HLV40_RS15605 | -
MNXR188207_c13 | MNXM8 + MNXM1104726 → MNXM1 + MNXM10 + MNXM1103776 | cytosol_13 | - | HLV40_RS15605 | -
MNXR159070_c13 | MNXM727276 + MNXM1091892 → MNXM1104266 + MNXM1093130 | cytosol_13 | - | HLV40_RS15610 | -
MNXR159071_c13 | MNXM727276 + MNXM1091884 → MNXM1104266 + MNXM1094266 | cytosol_13 | - | HLV40_RS15610 | -
MNXR190496_c13 | MNXM727276 + MNXM1104585 → MNXM1104266 + MNXM1106156 | cytosol_13 | - | HLV40_RS01915 or HLV40_RS10005 | -
MNXR101667_c13 | MNXM8 + MNXM1105058 + MNXM727276 → MNXM10 + MNXM13 + MNXM1106156 | cytosol_13 | - | HLV40_RS05080 | -
MNXR190426_c13 | MNXM8 + MNXM727276 + MNXM263 → MNXM10 + MNXM13 + MNXM1104451 | cytosol_13 | - | HLV40_RS00675 | -
MNXR145554_c13_r | MNXM727276 + MNXM731937 → MNXM740692 + MNXM1106093 | cytosol_13 | - | - | -
MNXR188826_c13_r | MNXM727276 + MNXM418 → MNXM1104266 + MNXM737787 | cytosol_13 | - | HLV40_RS11425 | -
MNXR103268_c13 | MNXM737787 + MNXM736325 → MNXM1 + MNXM1103302 + MNXM7664 | cytosol_13 | - | HLV40_RS11645 | -
MNXR103270_c13 | MNXM737787 + MNXM736316 → MNXM1 + MNXM1103302 + MNXM7660 | cytosol_13 | - | HLV40_RS03070 or HLV40_RS11025 | -
MNXR146410_c13 | MNXM737787 → MNXM729302 + MNXM23 | cytosol_13 | - | HLV40_RS05305 or HLV40_RS07930 or HLV40_RS13535 | -
MNXR146597_c13 | MNXM737787 + MNXM735090 → H2O + MNXM741553 | cytosol_13 | - | HLV40_RS05305 or HLV40_RS07930 or HLV40_RS13535 | -
MNXR188878_c13_r | MNXM40333 + MNXM9 + MNXM1104774 → MNXM3 + MNXM727276 + MNXM25 | cytosol_13 | - | HLV40_RS14105 | -
MNXR95444_c13 | MNXM3 → MNXM11 + MNXM243 | cytosol_13 | - | HLV40_RS06545 | -
MNXR95886_c13 | H2O + MNXM243 → MNXM1 + MNXM728294 | cytosol_13 | - | HLV40_RS02000 or HLV40_RS02005 or HLV40_RS10540 or (HLV40_RS02000 and HLV40_RS02005) or (HLV40_RS02000 and HLV40_RS11155) or (HLV40_RS02000 and HLV40_RS02005 and HLV40_RS10540) | -
MNXR152984_c13 | H2O + MNXM3 + MNXM90585 → MNXM1 + MNXM40333 + MNXM729216 | cytosol_13 | - | HLV40_RS00050 or HLV40_RS13835 or (HLV40_RS00050 and HLV40_RS14815) | -
MNXR190870_c13_r | MNXM40333 + MNXM1102191 → MNXM3 + MNXM1103302 | cytosol_13 | - | HLV40_RS02010 | -
MNXR96485_c13 | H2O + 2 MNXM3 + MNXM60 + MNXM37 → 2 MNXM1 + 2 MNXM40333 + MNXM9 + MNXM741173 + MNXM138 | cytosol_13 | - | HLV40_RS04370 | -
MNXR97804_c13_r | MNXM40333 + MNXM152 → MNXM3 + MNXM257 | cytosol_13 | - | HLV40_RS01820 or HLV40_RS01830 | -
MNXR102035_c13 | H2O + MNXM257 → MNXM9 + MNXM420 | cytosol_13 | - | HLV40_RS13170 or HLV40_RS13035 or HLV40_RS16165 | -
MNXR146568_c13 | MNXM9 + MNXM420 → MNXM386 + MNXM1108138 | cytosol_13 | - | HLV40_RS16200 | -
MNXR146568_c13_r | MNXM386 + MNXM1108138 → MNXM9 + MNXM420 | cytosol_13 | - | HLV40_RS09025 or HLV40_RS14170 | -
MNXR103114_c13 | MNXM3 + MNXM9 → MNXM40333 + MNXM11 | cytosol_13 | - | HLV40_RS05780 | -
MNXR188119_c13_r | MNXM40333 + MNXM1103285 → MNXM3 + MNXM1101285 | cytosol_13 | - | HLV40_RS14310 | -
MNXR96117_c13 | MNXM3 + MNXM432 → MNXM40333 + MNXM735047 | cytosol_13 | - | HLV40_RS09850 | -
MNXR190718_c13_r | MNXM40333 + MNXM1103553 → MNXM3 + MNXM1103285 | cytosol_13 | - | HLV40_RS02010 or HLV40_RS12330 | -
MNXR97091_c13 | MNXM3 + MNXM4939 → MNXM1 + MNXM40333 + MNXM90509 | cytosol_13 | - | HLV40_RS09850 | -
MNXR188501_c13_r | MNXM40333 + MNXM1101474 → MNXM3 + MNXM1102128 | cytosol_13 | - | HLV40_RS02010 or HLV40_RS12330 | -
MNXR146332_c13 | MNXM741334 + MNXM1102128 → H2O + MNXM729076 + MNXM572 | cytosol_13 | - | HLV40_RS04455 or HLV40_RS10450 | -
MNXR101932_c13 | H2O + MNXM572 → MNXM1 + MNXM9 + MNXM234 | cytosol_13 | - | HLV40_RS02010 or HLV40_RS12330 | -
MNXR102028_c13 | H2O + MNXM234 → MNXM9 + MNXM492 | cytosol_13 | - | HLV40_RS13170 or HLV40_RS13035 | -
MNXR133777_c13 | MNXM9 + MNXM1105760 → MNXM168 + MNXM1103205 | cytosol_13 | - | HLV40_RS01820 | -
MNXR189820_c13 | MNXM1103205 → MNXM1104056 | cytosol_13 | - | HLV40_RS09580 | -
MNXR189850_c13 | MNXM1104056 → MNXM145 | cytosol_13 | - | HLV40_RS12700 and HLV40_RS12705 | -
MNXR104083_c13 | MNXM145 → MNXM186 | cytosol_13 | - | HLV40_RS12575 | -
MNXR104868_c13 | MNXM1104056 + MNXM186 → MNXM739945 + MNXM733314 | cytosol_13 | - | - | -
MNXR145949_c13 | MNXM3 + MNXM733314 → MNXM1 + MNXM40333 + MNXM507505 | cytosol_13 | - | HLV40_RS03910 or HLV40_RS05180 or HLV40_RS13265 | -
MNXR188503_c13_r | MNXM40333 + MNXM1103718 → MNXM3 + MNXM1102191 | cytosol_13 | - | HLV40_RS02010 or HLV40_RS12330 | -
MNXR97054_c13_r | MNXM1102191 + MNXM411 → MNXM1103718 + MNXM266 | cytosol_13 | - | none (spontaneous) | -
MNXR188539_c13 | H2O + MNXM1103718 → MNXM1 + MNXM9 + MNXM1102191 | cytosol_13 | - | HLV40_RS07875 | -
MNXR146171_c13 | MNXM9 + MNXM625 → MNXM168 + MNXM1108138 | cytosol_13 | - | HLV40_RS01820 | -
MNXR146175_c13 | MNXM9 + MNXM1103400 → MNXM733114 + MNXM1103205 | cytosol_13 | - | HLV40_RS01820 | -
MNXR146175_c13_r | MNXM733114 + MNXM1103205 → MNXM9 + MNXM1103400 | cytosol_13 | - | HLV40_RS01820 | -
MNXR132656_c13 | MNXM9 + MNXM1103335 → MNXM732487 + MNXM1103205 | cytosol_13 | - | HLV40_RS11335 | -
MNXR132656_c13_r | MNXM732487 + MNXM1103205 → MNXM9 + MNXM1103335 | cytosol_13 | - | HLV40_RS12430 | -
MNXR103226_c13_r | MNXM9 + MNXM1365 → MNXM73 + MNXM1265 | cytosol_13 | - | HLV40_RS01820 | -
MNXR103226_c13 | MNXM73 + MNXM1265 → MNXM9 + MNXM1365 | cytosol_13 | - | HLV40_RS12805 | -
MNXR96709_c13 | MNXM1365 → MNXM9 + MNXM337 | cytosol_13 | - | HLV40_RS08145 | -
MNXR95440_c13 | MNXM337 + MNXM37 → MNXM741173 + MNXM1458 | cytosol_13 | - | HLV40_RS08675 or HLV40_RS12815 or HLV40_RS15450 | -
MNXR95436_c13 | MNXM1458 → MNXM1 + MNXM23 + MNXM421 | cytosol_13 | - | HLV40_RS00050 or HLV40_RS13840 or HLV40_RS14560 or (HLV40_RS00050 and HLV40_RS14560) | -
MNXR140386_c13 | MNXM421 + MNXM728662 → H2O + MNXM722728 | cytosol_13 | - | none (spontaneous) | -
MNXR151976_c13 | MNXM421 + MNXM727068 → MNXM11 + MNXM722728 | cytosol_13 | - | HLV40_RS05900 | -
MNXR144972_c13 | H2O + MNXM8 + MNXM741173 → MNXM1 + MNXM10 + MNXM729302 + MNXM20 | cytosol_13 | - | HLV40_RS01345 | -
MNXR157832_c13 | MNXM735438 + MNXM20 + MNXM1021 → MNXM25 + MNXM13 + MNXM733232 | cytosol_13 | - | HLV40_RS03625 | -
MNXR162666_c13 | MNXM735438 + MNXM733232 → MNXM732620 + MNXM20 | cytosol_13 | - | HLV40_RS05895 | -
MNXR190730_c13 | MNXM20 + MNXM728337 → MNXM741173 + MNXM1103447 | cytosol_13 | - | HLV40_RS00240 | -
MNXR190730_c13_r | MNXM741173 + MNXM1103447 → MNXM20 + MNXM728337 | cytosol_13 | - | - | -
MNXR126234_c13 | MNXM20 + MNXM741664 → MNXM741173 + MNXM730221 | cytosol_13 | - | HLV40_RS05305 or HLV40_RS07930 or HLV40_RS13535 | -
MNXR145080_c13 | MNXM3 + MNXM741173 + MNXM90886 → MNXM11 + MNXM728294 + MNXM731032 | cytosol_13 | - | HLV40_RS16160 or (HLV40_RS06185 and HLV40_RS06180) | -
MNXR95852_c13 | MNXM741173 + MNXM1456 → MNXM20 + MNXM1482 | cytosol_13 | - | HLV40_RS05485 or (HLV40_RS15430 and HLV40_RS15435) | -
MNXR100642_c13 | H2O + MNXM1482 → MNXM9 + MNXM1281 | cytosol_13 | - | HLV40_RS05340 | -
MNXR100587_c13 | H2O + 2 MNXM8 + MNXM1281 → 3 MNXM1 + 2 MNXM10 + MNXM1107769 | cytosol_13 | - | - | -
MNXR103337_c13 | MNXM20 + MNXM118 → MNXM422 + MNXM741173 | cytosol_13 | - | HLV40_RS10545 or HLV40_RS11065 or (HLV40_RS11050 and HLV40_RS11055 and HLV40_RS11065) or (HLV40_RS11055 and HLV40_RS11060 and HLV40_RS11065) | -
MNXR102169_c13 | MNXM741173 + MNXM1514 → MNXM759 + MNXM20 | cytosol_13 | - | HLV40_RS10540 | -
MNXR104301_c13 | MNXM20 + MNXM729177 → MNXM741173 + MNXM1563 | cytosol_13 | - | HLV40_RS11275 | -
MNXR102221_c13 | MNXM741173 + MNXM817 → MNXM730 + MNXM741175 | cytosol_13 | - | HLV40_RS06875 | -
MNXR102221_c13_r | MNXM730 + MNXM741175 → MNXM741173 + MNXM817 | cytosol_13 | - | HLV40_RS09085 | -
MNXR162393_c13 | MNXM741173 + MNXM541 → MNXM20 + MNXM1094062 | cytosol_13 | - | HLV40_RS11605 | -